# Cardiolipin Biosynthesis CL(i-12:0/i-12:0/13:0/a-13:0) (SMP0375819)

Organism: Homo sapiens
Category: Metabolite Pathway / Metabolic

## Description
Cardiolipin (CL) is an important component of the inner mitochondrial membrane where it constitutes about 20% of the total lipid composition. It is essential for the optimal function of numerous enzymes that are involved in mitochondrial energy metabolism (Wikipedia). Cardiolipin biosynthesis occurs mainly in the mitochondria, but there also exists an alternative synthesis route for CDP-diacylglycerol that takes place in the endoplasmic reticulum. This second route may supplement this pathway. All membrane-localized enzymes are coloured dark green in the image. First, dihydroxyacetone phosphate (or glycerone phosphate) from glycolysis is used by the cytosolic enzyme glycerol-3-phosphate dehydrogenase [NAD(+)] to synthesize sn-glycerol 3-phosphate. Second, the mitochondrial outer membrane enzyme glycerol-3-phosphate acyltransferase esterifies an acyl-group to the sn-1 position of sn-glycerol 3-phosphate to form 1-acyl-sn-glycerol 3-phosphate (lysophosphatidic acid or LPA). Third, the enzyme 1-acyl-sn-glycerol-3-phosphate acyltransferase converts LPA into phosphatidic acid (PA or 1,2-diacyl-sn-glycerol 3-phosphate) by esterifying an acyl-group to the sn-2 position of the glycerol backbone. PA is then transferred to the inner mitochondrial membrane to continue cardiolipin synthesis. Fourth, magnesium-dependent phosphatidate cytidylyltransferase catalyzes the conversion of PA into CDP-diacylglycerol. Fifth, CDP-diacylglycerol--glycerol-3-phosphate 3-phosphatidyltransferase synthesizes phosphatidylglycerophosphate (PGP). Sixth, phosphatidylglycerophosphatase and protein-tyrosine phosphatase dephosphorylates PGP to form phosphatidylglycerol (PG). Last, cardiolipin synthase catalyzes the synthesis of cardiolipin by transferring a phosphatidyl group from a second CDP-diacylglycerol to PG. It requires a divalent metal cation cofactor.

## Reactions among these elements
1. Dihydroxyacetone phosphate + NADH => Glycerol 3-phosphate + NAD; catalyst: Glycerol-3-phosphate dehydrogenase [NAD(+)], cytoplasmic (GPD1)
2. Isododecanoyl-CoA + Glycerol 3-phosphate => Coenzyme A + LysoPA(i-12:0/0:0); catalyst: Glycerol-3-phosphate acyltransferase (GPAM)
3. LysoPA(i-12:0/0:0) + Isododecanoyl-CoA => PA(i-12:0/i-12:0) + Coenzyme A; catalyst: 1-Acyl-sn-glycerol-3-phosphate acyltransferase epsilon (AGPAT5)
4. Cytidine triphosphate + PA(i-12:0/i-12:0) => Pyrophosphate + CDP-DG(i-12:0/i-12:0); catalyst: Phosphatidate cytidylyltransferase 2 (CDS2)
5. CDP-DG(i-12:0/i-12:0) + Glycerol 3-phosphate => PGP(i-12:0/i-12:0) + Cytidine monophosphate; catalyst: CDP-diacylglycerol--glycerol-3-phosphate 3-phosphatidyltransferase, mitochondrial (PGS1)

## Proteins
Glycerol-3-phosphate dehydrogenase [NAD(+)], cytoplasmic (GPD1, P21695); 1-Acyl-sn-glycerol-3-phosphate acyltransferase epsilon (AGPAT5, Q9NUQ2); Phosphatidate cytidylyltransferase 2 (CDS2, O95674); CDP-diacylglycerol--glycerol-3-phosphate 3-phosphatidyltransferase, mitochondrial (PGS1, Q32NB8); Phosphatidylglycerophosphatase and protein-tyrosine phosphatase 1 (PTPMT1, Q8WUK0); Cardiolipin synthase (CRLS1, Q9UJA2); Glycerol-3-phosphate acyltransferase

## Genes in the diagram
GPAM

## Metabolites
CDP-DG(i-12:0/i-12:0); Coenzyme A; Cytidine monophosphate; Cytidine triphosphate; Dihydroxyacetone phosphate; Glycerol 3-phosphate; Hydrogen Ion; Isododecanoyl-CoA; LysoPA(i-12:0/0:0); NAD; NADH; PA(i-12:0/i-12:0); PG(16:0/16:0); PGP(i-12:0/i-12:0); Phosphate; Pyrophosphate; Water

## References
PMID 16678169, PMID 21173190, PMID 22409430, PMID 18238778, PMID 16460752, PMID 24549054, PMID 7772607, PMID 14702039, PMID 17974005